RNA degradation in Yarrowia lipolytica
Subsystem of v4.1.2 (Halion1/dFBA-Y.lipo), a genome-scale metabolic model of Yarrowia lipolytica. It holds 3 reactions and 2 genes.

1. enolase, EC 4.2.1.11
   2-phospho-D-glyceric acid ⇌ H2O + phosphoenolpyruvate  (cytoplasm)
   Genes: YALI0F16819g
   Evidence: PMID 7520111
   Note: Reaction included due to orthology and bidirectional BLAST with S. cerevisiae gene, added by getModelFromHomology

2. phosphofructokinase, EC 2.7.1.11
   ATP + D-fructose 6-phosphate → ADP + D-fructose 1,6-bisphosphate + H+  (cytoplasm)
   Genes: YALI0D16357g and YALI0D16357g
   Evidence: PMID 3007939
   Note: Reaction included due to bidirectional BLAST with S. cerevisiae gene, added by getModelFromHomology

3. phosphofructokinase (s7p), EC 2.7.1.11
   ATP + sedoheptulose 7-phosphate → ADP + H+ + sedoheptulose 1,7-bisphosphate  (cytoplasm)
   Genes: YALI0D16357g and YALI0D16357g
   Note: Reaction included due to bidirectional BLAST with S. cerevisiae gene, added by getModelFromHomology

Genes: YALI0F16819g, YALI0D16357g